Vitamin B6 metabolism in Hyphomicrobium denitrificans (strain ATCC 51888 / DSM 1869 / NCIB 11706 / TK 0415)
Subsystem of Path2Models BMID000000140900, a genome-scale metabolic model of Hyphomicrobium denitrificans (strain ATCC 51888 / DSM 1869 / NCIB 11706 / TK 0415). It holds 24 reactions and 18 genes.
The model assigns no subsystems; reactions are grouped by the KEGG pathway of their KEGG reaction, so a group may be only a fragment of its pathway. Arrows are two-way because the pipeline did not curate directions.

reaction | equation | compartment | EC | gene rule | PMID
MNXR4532_i: Pyridoxamine-5'-phosphate:oxygen oxidoreductase (deaminating) | H2O + pyridoxamine 5'-phosphate(1-) + dioxygen <=> NH4(+) + pyridoxal 5'-phosphate + hydrogen peroxide | intracellular | 1.4.3.5 | Hden_1892 or MetaCyc_GIWL_2447_MONOMER or MetaCyc_GIWL_3216_MONOMER or MetaCyc_GIWL_1916_MONOMER | -
MNXR14875_i: Pyridoxamine:oxygen oxidoreductase (deaminating) | H2O + dioxygen + pyridoxaminium(1+) <=> NH4(+) + hydrogen peroxide + pyridoxal | intracellular | 1.4.3.5 | Hden_1892 | -
MNXR6534_i: 2-(Acetamidomethylene)succinate amidohydrolase (deaminating, decarboxylating) | H(+) + 2-(acetamidomethylidene)succinate(2-) + 2 H2O <=> CO(2) + NH4(+) + 4-oxobutanoate + acetate | intracellular | 3.5.1.29 | - | -
MNXR7050_i: 3-Hydroxy-2-methylpyridine-4,5-dicarboxylate 4-carboxy-lyase | H(+) + 5-hydroxy-6-methylpyridine-3,4-dicarboxylate <=> CO(2) + 5-hydroxy-6-methylpyridine-3-carboxylate | intracellular | 4.1.1.51 | - | -
MNXR7515_i: 3-hydroxy-2-methylpyridine-5-carboxylate,NADPH:oxygen oxidoreductase (decyclizing) | 5-hydroxy-6-methylpyridine-3-carboxylate + dioxygen + NADPH <=> 2-(acetamidomethylidene)succinate(2-) + NADP(+) | intracellular | 1.14.12.4 | - | -
MNXR6914_i: Pyridoxine:NADP+ 4-oxidoreductase | H(+) + pyridoxal + NADPH <=> pyridoxine + NADP(+) | intracellular | 1.1.1.65 | Hden_1892 | -
MNXR4539_i: ATP:pyridoxine 5'-phosphotransferase | H(+) + pyridoxine 5'-phosphate(2-) + ADP <=> ATP + pyridoxine | intracellular | 2.7.1.-, 2.7.1.35 | Hden_3243 | -
MNXR4540_i: Pyridoxine:oxygen oxidoreductase (deaminating) | dioxygen + pyridoxine <=> hydrogen peroxide + pyridoxal | intracellular | 1.1.3.12, 1.4.3.5 | Hden_1892 | -
MNXR4538_i: ATP:pyridoxal 5'-phosphotransferase | H(+) + pyridoxal 5'-phosphate + ADP <=> ATP + pyridoxal | intracellular | 2.7.1.35 | Hden_3243 or MetaCyc_GIWL_3286_MONOMER | -
MNXR4543_i: pyridoxal-5'-phosphate phosphohydrolase | pyridoxal + phosphate <=> pyridoxal 5'-phosphate + H2O | intracellular | 3.1.3.74 | Hden_3243 | -
MNXR4138_i: Pyridoxine 5-phosphate:oxygen oxidoreductase | dioxygen + pyridoxine 5'-phosphate(2-) <=> pyridoxal 5'-phosphate + hydrogen peroxide | intracellular | 1.4.3.5 | Hden_1892 or MetaCyc_GIWL_1916_MONOMER | -
MNXR8229_i: Pyridoxamine:pyruvate aminotransferase | pyruvate + pyridoxaminium(1+) <=> pyridoxal + L-alanine zwitterion | intracellular | 2.6.1.30 | MetaCyc_GIWL_293_MONOMER | -
MNXR6819_i: Pyridoxal:NAD+ 4-oxidoreductase | H(+) + NADH(2-) + 4-pyridoxolactone <=> pyridoxal + NAD(+) | intracellular | 1.1.1.107 | MetaCyc_GIWL_1730_MONOMER | -
MNXR56517_i: NAD-dependent threonine 4-phosphate dehydrogenase | 2 H(+) + NADH(2-) + (2S)-2-amino-3-oxo-4-(phosphonatooxy)butanoate <=> 4-(phosphonooxy)-L-threonine + NAD(+) | intracellular | 1.1.1.262 | Hden_1704 or MetaCyc_GIWL_1723_MONOMER | -
MNXR4160_i: 4-phospho-D-erythronate:NAD+ 2-oxidoreductase | H(+) + NADH(2-) + (R)-3-hydroxy-2-oxo-4-(phosphonatoooxy)butanoate <=> 4-O-phosphonato-D-erythronate(3-) + NAD(+) | intracellular | 1.1.1.290 | - | -
MNXR1822_i: D-erythrose 4-phosphate:NAD+ oxidoreductase | H2O + D-erythrose 4-phosphate(2-) + NAD(+) <=> 2 H(+) + NADH(2-) + 4-O-phosphonato-D-erythronate(3-) | intracellular | 1.2.1.72 | MetaCyc_GIWL_2480_MONOMER | -
MNXR239_i: O-Phospho-4-hydroxy-L-threonine phospho-lyase (adding water) | H2O + 4-(phosphonooxy)-L-threonine <=> 4-hydroxy-L-threonine + phosphate | intracellular | 4.2.3.1 | Hden_2900 | -
MNXR32039_i: O-Phospho-4-hydroxy-L-threonine:2-oxoglutarate aminotransferase | 2-oxoglutarate + 4-(phosphonooxy)-L-threonine <=> (R)-3-hydroxy-2-oxo-4-(phosphonatoooxy)butanoate + L-glutamate | intracellular | 2.6.1.52 | Hden_0549 or Hden_2407 or MetaCyc_GIWL_555_MONOMER or MetaCyc_GIWL_2440_MONOMER | -
MNXR4141_i: pyridoxine-5'-phosphate phosphohydrolase | H2O + pyridoxine 5'-phosphate(2-) <=> pyridoxine + phosphate | intracellular | 3.1.3.74 | Hden_3243 | -
MNXR60406_i: R07406 | 2 H(+) + (2S)-2-amino-3-oxo-4-(phosphonatooxy)butanoate <=> 3-ammonio-2-oxopropyl phosphate(1-) + CO(2) | intracellular | 1.1.1.262 | - | -
MNXR8716_i: pyridoxine 5'-phosphate synthase | H(+) + 2 H2O + pyridoxine 5'-phosphate(2-) + phosphate <=> 3-ammonio-2-oxopropyl phosphate(1-) + 1-deoxy-D-xylulose 5-phosphate(2-) | intracellular | 2.6.99.2 | Hden_2244 or MetaCyc_GIWL_2275_MONOMER | -
MNXR4534_i: ATP:pyridoxal 5'-phosphotransferase | H(+) + pyridoxamine 5'-phosphate(1-) + ADP <=> ATP + pyridoxaminium(1+) | intracellular | 2.7.1.35 | Hden_3243 or MetaCyc_GIWL_3286_MONOMER | -
MNXR3064_i: pyridoxamine-5'-phosphate phosphohydrolase | H2O + pyridoxamine 5'-phosphate(1-) <=> pyridoxaminium(1+) + phosphate | intracellular | 3.1.3.74 | Hden_3243 | -
MNXR6263_i: 4-Pyridoxolactone lactonohydrolase | H(+) + 4-pyridoxate <=> 4-pyridoxolactone + H2O | intracellular | 3.1.1.27 | - | -